One subsystem of 1382925.3 (emmamglass/PATHGENN), a genome-scale metabolic model of Helicobacter pylori oki673: 10 reactions and 9 genes.
The model file names no subsystems; reactions are grouped by the subsystem or pathway that their identifiers have in BiGG, VMH, KEGG or MetaCyc, so a group may be only a fragment of its pathway.
Identifiers like hpyg:HPOKI673_01855 are KEGG genes, often of other species, which seem to stand in for this genome's matching genes.

- Pyruvate + H+ + Glyceraldehyde3-phosphate => CO2 + 1-deoxy-D-xylulose5-phosphate in the cytosol. 1-Deoxy-D-Xylulose-5-Phosphate Synthase (EC 2.2.1.7), encoded by hpyg:HPOKI673_01855.
- 4-Methyl-5--2-hydroxyethyl-thiazole + ATP <=> ADP + H+ + 4-Methyl-5--2-phosphoethyl-thiazole in the cytosol. Hydroxyethylthiazole Kinase (EC 2.7.1.50), encoded by hpye:HPOKI154_04325.
- 4-Methyl-5--2-phosphoethyl-thiazole + 4-Amino-2-methyl-5-diphosphomethylpyrimidine + H+ <=> Thiamine phosphate + PPi in the cytosol. Tmp-Ppase (EC 2.5.1.3), encoded by hpz:HPKB_0502 or hpyh:HPOKI828_04300.
- H2O + Thiamine phosphate => Phosphate + H+ + Thiamin in the cytosol. Rxnqt-4191.D (EC 3.1.3.-, 3.1.3.100, 3.1.3.2), encoded by psuu:Psuf_007680.
- Thiamin + ATP <=> AMP + TPP + H+ in the cytosol. Thiamine Pyrophosphokinase (EC 2.7.6.2), encoded by hpye:HPOKI154_06530.
- H2O + TPP <=> Phosphate + H+ + Thiamine phosphate in the cytosol. Thiamin Diphosphate Phosphohydrolase (EC 3.6.1.15), encoded by psuu:Psuf_007680.
- ATP + Thiamine phosphate => ADP + TPP in the cytosol. ATP:thiamin-phosphate phosphotransferase (EC 2.7.4.16), encoded by vpr:Vpar_1042.
- Toxopyrimidine + ATP <=> ADP + H+ + 4-Amino-5-phosphomethyl-2-methylpyrimidine in the cytosol. Hydroxymethylpyrimidine Kinase (Phosphorylating) (EC 2.7.1.49), encoded by hpye:HPOKI154_04320.
- 4-Amino-5-phosphomethyl-2-methylpyrimidine + ATP <=> ADP + 4-Amino-2-methyl-5-diphosphomethylpyrimidine in the cytosol. Hydroxymethylpyrimidine Phosphokinase (EC 2.7.4.7), encoded by hpye:HPOKI154_04320.
- Toxopyrimidine + 4-Methyl-5--2-hydroxyethyl-thiazole => H2O + Thiamin in the cytosol. Thiamin Hydrolase (EC 3.5.99.2), encoded by hpyg:HPOKI673_06495.

Genes: hpz:HPKB_0502, hpyh:HPOKI828_04300, hpye:HPOKI154_06530, hpyg:HPOKI673_01855, psuu:Psuf_007680, hpye:HPOKI154_04325, vpr:Vpar_1042, hpye:HPOKI154_04320, hpyg:HPOKI673_06495

Subsystem: Thiamine metabolism